Pathway: Inositol phosphate metabolism - Burkholderia thailandensis H0587
KEGG pathway btz00562
Organism: Burkholderia thailandensis H0587 (Prokaryotes > Bacteria > Betaproteobacteria > Burkholderia)
Derived from the reference map by orthology, which does not show that the pathway is active here.
Class: Metabolism > Carbohydrate metabolism

## Reactions
- 1D-myo-Inositol 3-phosphate => myo-Inositol. 1D-myo-Inositol 3-phosphate + H2O <=> myo-Inositol + Orthophosphate (R01187, EC 3.1.3.25). Catalysed by myo-inositol-1(or 4)-monophosphatase: BTL_1619.
- 1-Phosphatidyl-D-myo-inositol => Inositol 1-phosphate. 1-Phosphatidyl-D-myo-inositol + H2O <=> Inositol 1-phosphate + 1,2-Diacyl-sn-glycerol (R03332, EC 3.1.4.3). Catalysed by phospholipase C: BTL_1453.
- Inositol 1-phosphate => myo-Inositol. Inositol 1-phosphate + H2O <=> myo-Inositol + Orthophosphate (R01185, EC 3.1.3.25). Catalysed by myo-inositol-1(or 4)-monophosphatase: BTL_1619.
- myo-Inositol 4-phosphate => myo-Inositol. myo-Inositol 4-phosphate + H2O <=> myo-Inositol + Orthophosphate (R01186, EC 3.1.3.25). Catalysed by myo-inositol-1(or 4)-monophosphatase: BTL_1619.
